Palmitate Biosynthesis 2 (SMP0566124)

Organism: Escherichia coli O103:H2 str. 12009
Category: Metabolite Pathway / Metabolic

Description
Palmitate is synthesized by stepwise condensation of C2 units to a growing acyl chain. Each elongation cycle results in the addition of two carbons to the acyl chain, and consists of four separate reactions. The pathway starts with acetyl-CoA interacting with hydrogen carbonate through an ATP driven acetyl-CoA carboxylase resulting in a phosphate, an ADP , a hydrogen ion and a malonyl-CoA. The latter compound interacts with a holo-[acp] through a malonyl-CoA-ACP transacylase resulting in a CoA and a malonyl-[acp]. This compound interacts with hydrogen ion, acetyl-CoA through a KASIII resulting in a CoA, carbon dioxide and an acetoacetyl-[acp]. The latter compound interacts with a hydrogen ion through a NADPH driven 3-oxoacyl-[acyl-carrier-protein] reductase resulting in an NADP and a (R) 3-Hydroxybutanoyl-[acp](1). This compound is then dehydrated by a 3-hydroxyacyl-[acyl-carrier-protein] dehydratase resulting in the release of water and a crotonyl-[acp](2). The crotonyl-[acp] interacts with a hydrogen ion through a NADH enoyl-[acyl-carrier-protein] reductase(NAD) resulting in NAD and a butyryl-[acp](3). The butyryl-[acp] interacts with a hydrogen ion, a malonyl-[acp] through a KASI resulting in a holo-[acp],carbon dioxide and a 3-oxo-hexanoyl-[acp](4). The 3-oxo-hexanoyl-[acp] interacts with a hydrogen ion through a NADPH driven 3-oxoacyl-[acyl-carrier-protein] reductase resulting in an NADP and a (R) 3-Hydroxyhexanoyl-[acp](1). This compound is then dehydrated by a 3-hydroxyacyl-[acyl-carrier-protein] dehydratase resulting in the release of water and a trans hex-2-enoyl-[acp](2). The trans hex-2-enoyl-[acp] interacts with a hydrogen ion through a NADH enoyl-[acyl-carrier-protein] reductase(NAD) resulting in NAD and a hexanoyl-[acp](3). The hexanoyl-[acp] interacts with a hydrogen ion, a malonyl-[acp] through a KASI resulting in a holo-[acp],carbon dioxide and a 3-oxo-octanoyl-[acp](4). The 3-oxo-octanoyl-[acp] interacts with a hydrogen ion through a NADPH driven 3-oxoacyl-[acyl-carrier-protein] reductase resulting in an NADP and a (R) 3-Hydroxyoctanoyl-[acp](1). This compound is then dehydrated by a 3-hydroxyacyl-[acyl-carrier-protein] dehydratase resulting in the release of water and a trans oct-2-enoyl-[acp](2). The trans oct-2-enoyl-[acp] interacts with a hydrogen ion through a NADH enoyl-[acyl-carrier-protein] reductase(NAD) resulting in NAD and a octanoyl-[acp](3). The octanoyl-[acp] interacts with a hydrogen ion, a malonyl-[acp] through a KASI resulting in a holo-[acp],carbon dioxide and a 3-oxo-decanoyl-[acp](4). The 3-oxo-decanoyl-[acp] interacts with a hydrogen ion through a NADPH driven 3-oxoacyl-[acyl-carrier-protein] reductase resulting in an NADP and a (R) 3-Hydroxydecanoyl-[acp](1). This compound is then dehydrated by a 3-hydroxyacyl-[acyl-carrier-protein] dehydratase resulting in the release of water and a trans-delta2-decenoyl-[acp](2). The a trans-delta2-decenoyl-[acp] interacts with a hydrogen ion through a NADH enoyl-[acyl-carrier-protein] reductase(NAD) resulting in NAD and a decanoyl-[acp](3). The decanoyl-[acp] interacts with a malonyl-[acp] through a KASI resulting in a holo-[acp],carbon dioxide and a 3-oxo-dodecanoyl-[acp](4). The 3-oxo-dodecanoyl-[acp ]interacts with a hydrogen ion through a NADPH driven 3-oxoacyl-[acyl-carrier-protein] reductase resulting in an NADP and a (R) 3-Hydroxydodecanoyl-[acp](1). This compound is then dehydrated by a 3-hydroxyacyl-[acyl-carrier-protein] dehydratase resulting in the release of water and a trans dodec-2-enoyl-[acp](2). The trans dodec-2-enoyl-[acp] interacts with a hydrogen ion through a NADH enoyl-[acyl-carrier-protein] reductase(NAD) resulting in NAD and a dodecanoyl-[acp](3). This compound can either react with water spontaneously resulting in a hydrogen ion, a holo-[acp] and a dodecanoic acid or it interacts with a hydrogen ion, a malonyl-[acp] through a KASI resulting in a holo-[acp],carbon dioxide and a 3-oxo-myristoyl-[acp](4). The 3-oxo-myristoyl-[acp] interacts with a hydrogen ion through a NADPH driven 3-oxoacyl-[acyl-carrier-protein] reductase resulting in an NADP and a (3R) 3-Hydroxymyristoyl-[acp](1). This compound is then dehydrated by a 3-hydroxyacyl-[acyl-carrier-protein] dehydratase resulting in the release of water and a trans tetradec-2-enoyl-[acp](2). This compound interacts with a hydrogen ion, through a NADH-driven KASI resulting in a NAD and a myristoyl-[acp]. Myristoyl-[acp] with a hydrogen ion, a malonyl-[acp] through a KASI resulting in a holo-[acp],carbon dioxide and a 3-oxo-palmitoyl-[acp](4). The 3-oxo-palmitoyl-[acp] interacts with a hydrogen ion through a NADPH driven 3-oxoacyl-[acyl-carrier-protein] reductase resulting in an NADP and a (3R) 3-Hydroxypalmitoyl-[acp](1). This compound is then dehydrated by a 3-hydroxyacyl-[acyl-carrier-protein] dehydratase resulting in the release of water and a trans hexadecenoyl-[acp](2). The trans hexadecenoyl-[acp] interacts with a hydrogen ion through a NADH enoyl-[acyl-carrier-protein] reductase(NAD) resulting in NAD and a palmitoyl-[acp](3). Palmitoyl then reacts with water spontaneously resulting in a hydrogen ion, a holo-[acp] and palmitic acid. No integral membrane protein required for long chain fatty acid uptake has been identified in E. coli. The transport of long chain fatty acids across the cytoplasmic membrane is dependent on fatty acyl-CoA synthetase. An energised membrane is necessary for fatty acid transport and it has been suggested that uncharged fatty acids flip across the inner membrane by diffusion.

References
PMID 1355089, PMID 9339543, PMID 9278503, PMID 3040739